One subsystem of AGORA2 Escherichia coli O111 H11 str CVM9553, a genome-scale metabolic model of Escherichia coli O111 H11 str CVM9553, version 2.01: 36 reactions and 22 genes.

reaction | equation | compartment | EC | gene rule | PMID
Ethanolamine ammonia-lyase | Ethanolamine → Acetaldehyde + Ammonium | cytosol | 4.3.1.7 | BC10_RS02150 or BC10_RS02145 | -
glucosamine-1-phosphate N-acetyltransferase | Acetyl-CoA + D-Glucosamine 1-phosphate → N-Acetyl-D-glucosamine 1-phosphate + CoA + H+ | cytosol | 2.3.1.157 | 1165947.3.811_5_4.peg | -
glutamine synthetase (uaaAgld) | ATP + Ammonium + Undecaprenyl-diphospho-N-acetylmuramoyl-(N-acetylglucosamine)-L-alanyl-D-glutamyl-L-lysyl-D-alanyl-D-alanine → ADP + H+ + phosphate + Undecaprenyl-diphospho-N-acetylmuramoyl-(N-acetylglucosamine)-L-alanyl-D-glutaminyl-L-lysyl-D-alanyl-D-alanine | cytosol | 6.3.1.2 | BC10_RS27790 | -
3-hydroxybutyryl-CoA dehydrogenase | 3-hydroxyadipyl-CoA + NAD+ → 2 H+ + NADH + 3-Oxoadipyl-CoA | cytosol | 1.1.1.157 | - | -
Hexadecanoyl(palmitoyl)-glycerol-3-phosphate O-acyltransferase | Glycerol 3-phosphate + fa6coa,Iso-C16:0 CoA Isohexadecanoyl-CoA ⇌ 1-hexadecanoyl-sn-glycerol 3-phosphate + CoA | cytosol | - | BC10_RS05185 or (BC10_RS24435 and BC10_RS17735) | -
phosphoglucosamine mutase | D-Glucosamine 1-phosphate ⇌ D-Glucosamine 6-phosphate | cytosol | 5.4.2.10 | 1165947.3.98_3.peg | -
Stearoyl-glycerol-3-phosphate O-acyltransferase | Glycerol 3-phosphate + Stearoyl-CoA (n-C18:0CoA) → 1-octadecanoyl-sn-glycerol 3-phosphate + CoA | cytosol | - | BC10_RS05185 or (BC10_RS24435 and BC10_RS17735) | -
Tetradecanoyl-CoA(myristoyl)-glycerol-3-phosphate O-acyltransferase | Glycerol 3-phosphate + Tetradecanoyl-CoA (n-C14:0CoA) ⇌ 1-tetradecanoyl-sn-glycerol 3-phosphate + CoA | cytosol | - | BC10_RS05185 or (BC10_RS17735 and BC10_RS24435) | -
dTDP-4-amino-4,6-dideoxy-D-glucose transaminase | dTDP-4-dehydro-6-deoxy-alpha-D-glucose(2-) + L-glutamate → 2-Oxoglutarate + dTDP-4-amino-4,6-dideoxy-D-galactose | cytosol | 2.6.1.59 | BC10_RS19665 | -
dTDP-4-amino-4,6-dideoxy-D-glucose acetyltransferase | Acetyl-CoA + dTDP-4-amino-4,6-dideoxy-D-galactose → CoA + dTDP-4-acetamido-4,6-dideoxy-D-galactose + H+ | cytosol | 2.3.1.210 | BC10_RS19670 | -
DTDP-4-Dehydrorhamnose 3, 5-Epimerase | dTDP-4-dehydro-6-deoxy-alpha-D-glucose(2-) → dTDP-4-dehydro-6-deoxy-L-mannose(2-) | cytosol | 5.1.3.13 | - | -
myristoyl-lipoteichoic acid synthesis (n=24), linked, N-acetylglucosamine substituted | Myristoyllipoteichoic acid (n=24), linked, unsubstituted + 24 UDP-N-acetyl-alpha-D-glucosamine(2-) ⇌ 24 H+ + Myristoyllipoteichoic acid (n=24), linked, N-acetyl-D-glucosamine + 24 UDP | cytosol | 2.7.8.- | BC10_RS19700 | -
palmitoyl-lipoteichoic acid synthesis (n=24), linked, N-acetylglucosamine substituted | Palmitoyllipoteichoic acid (n=24), linked, unsubstituted + 24 UDP-N-acetyl-alpha-D-glucosamine(2-) ⇌ 24 H+ + Palmitoyllipoteichoic acid (n=24), linked, N-acetyl-D-glucosamine + 24 UDP | cytosol | 2.7.8.- | BC10_RS19700 | -
stearoyl-lipoteichoic acid synthesis (n=24), linked, N-acetylglucosamine substituted | Stearoyllipoteichoic acid (n=24), linked, unsubstituted + 24 UDP-N-acetyl-alpha-D-glucosamine(2-) ⇌ 24 H+ + Stearoyllipoteichoic acid (n=24), linked, N-acetyl-D-glucosamine + 24 UDP | cytosol | 2.7.8.- | BC10_RS19700 | -
anteisopentadecanoyl-lipoteichoic acid synthesis (n=24), linked, N-acetylglucosamine substituted | Anteisopentadecanoyllipoteichoic acid (n=24), linked, unsubstituted + 24 UDP-N-acetyl-alpha-D-glucosamine(2-) ⇌ Anteisopentadecanoyllipoteichoic acid (n=24), linked, N-acetyl-D-glucosamine + 24 H+ + 24 UDP | cytosol | 2.7.8.- | BC10_RS19700 | -
anteisoheptadecanoyl-lipoteichoic acid synthesis (n=24), linked, N-acetylglucosamine substituted | Anteisoheptadecanoyllipoteichoic acid (n=24), linked, unsubstituted + 24 UDP-N-acetyl-alpha-D-glucosamine(2-) ⇌ Anteisoheptadecanoyllipoteichoic acid (n=24), linked, N-acetyl-D-glucosamine + 24 H+ + 24 UDP | cytosol | 2.7.8.- | BC10_RS19700 | -
isotetradecanoyl-lipoteichoic acid synthesis (n=24), linked, N-acetylglucosamine substituted | Isotetradecanoyllipoteichoic acid (n=24), linked, unsubstituted + 24 UDP-N-acetyl-alpha-D-glucosamine(2-) ⇌ 24 H+ + Isotetradecanoyllipoteichoic acid (n=24), linked, N-acetyl-D-glucosamine + 24 UDP | cytosol | 2.7.8.- | BC10_RS19700 | -
isopentadecanoyl-lipoteichoic acid synthesis (n=24), linked, N-acetylglucosamine substituted | Isopentadecanoyllipoteichoic acid (n=24), linked, unsubstituted + 24 UDP-N-acetyl-alpha-D-glucosamine(2-) ⇌ 24 H+ + Isopentadecanoyllipoteichoic acid (n=24), linked, N-acetyl-D-glucosamine + 24 UDP | cytosol | 2.7.8.- | BC10_RS19700 | -
isohexadecanoyl-lipoteichoic acid synthesis (n=24), linked, N-acetylglucosamine substituted | Isohexadecanoyllipoteichoic acid (n=24), linked, unsubstituted + 24 UDP-N-acetyl-alpha-D-glucosamine(2-) ⇌ 24 H+ + Isohexadecanoyllipoteichoic acid (n=24), linked, N-acetyl-D-glucosamine + 24 UDP | cytosol | 2.7.8.- | BC10_RS19700 | -
isoheptadecanoyl-lipoteichoic acid synthesis (n=24), linked, N-acetylglucosamine substituted | Isoheptadecanoyllipoteichoic acid (n=24), linked, unsubstituted + 24 UDP-N-acetyl-alpha-D-glucosamine(2-) ⇌ 24 H+ + Isoheptadecanoyllipoteichoic acid (n=24), linked, N-acetyl-D-glucosamine + 24 UDP | cytosol | 2.7.8.- | BC10_RS19700 | -
UDP-N-acetylenolpyruvoylglucosamine reductase | H+ + NADPH + UDP-N-acetyl-3-O-(1-carboxyvinyl)-D-glucosamine → NADP+ + UDP-N-acetylmuramate | cytosol | 1.1.1.158 | BC10_RS08030 | -
UDP-N-acetylmuramoyl-L-alanine synthetase | L-alanine + ATP + UDP-N-acetylmuramate → ADP + H+ + phosphate + UDP-N-acetylmuramoyl-L-alanine | cytosol | 6.3.2.8 | BC10_RS28160 | -
UDP-N-acetylmuramoyl-L-alanyl-D-glutamate synthetase | ATP + D-Glutamate + UDP-N-acetylmuramoyl-L-alanine → ADP + H+ + phosphate + UDP-N-acetylmuramoyl-L-alanyl-D-glutamate | cytosol | 6.3.2.9 | BC10_RS28145 | -
UDP-N-acetylmuramoyl-L-alanyl-D-glutamyl-meso-2,6-diaminopimelate synthetase | meso-2,6-Diaminoheptanedioate + ATP + UDP-N-acetylmuramoyl-L-alanyl-D-glutamate → ADP + H+ + phosphate + UDP-N-acetylmuramoyl-L-alanyl-D-gamma-glutamyl-meso-2,6-diaminopimelate | cytosol | 6.3.2.13 | BC10_RS28130 | -
UDP-N-acetylmuramoyl-L-alanyl-D-glutamyl-meso-2,6-diaminopimeloyl-D-alanyl-D-alanine synthetase | D-Alanyl-D-alanine + ATP + UDP-N-acetylmuramoyl-L-alanyl-D-gamma-glutamyl-meso-2,6-diaminopimelate → ADP + H+ + phosphate + UDP-N-acetylmuramoyl-L-alanyl-D-glutamyl-meso-2,6-diaminopimeloyl-D-alanyl-D-alanine | cytosol | 6.3.2.15 | - | -
phospho-N-acetylmuramoyl-pentapeptide-transferase (meso-2,6-diaminopimelate) | Undecaprenyl phosphate + UDP-N-acetylmuramoyl-L-alanyl-D-glutamyl-meso-2,6-diaminopimeloyl-D-alanyl-D-alanine → Undecaprenyl-diphospho-N-acetylmuramoyl-L-alanyl-D-glutamyl-meso-2,6-diaminopimeloyl-D-alanyl-D-alanine + UMP | cytosol | 2.7.8.13 | BC10_RS28140 | -
UDP-N-acetylglucosamine-N-acetylmuramyl-(pentapeptide)pyrophosphoryl-undecaprenol N-acetylglucosamine transferase | UDP-N-acetyl-alpha-D-glucosamine(2-) + Undecaprenyl-diphospho-N-acetylmuramoyl-L-alanyl-D-glutamyl-meso-2,6-diaminopimeloyl-D-alanyl-D-alanine → H+ + Undecaprenyl-diphospho-N-acetylmuramoyl-(N-acetylglucosamine)-L-ala-D-glu-meso-2,6-diaminopimeloyl-D-ala-D-ala + UDP | cytosol | 2.4.1.227 | BC10_RS28155 | -
glutamine synthetase (uaagmda) | ATP + Ammonium + Undecaprenyl-diphospho-N-acetylmuramoyl-(N-acetylglucosamine)-L-ala-D-glu-meso-2,6-diaminopimeloyl-D-ala-D-ala → ADP + H+ + phosphate + Undecaprenyl-diphospho-N-acetylmuramoyl-(N-acetylglucosamine)-L-alanyl-D-glutaminyl-meso-2,6-diaminopimeloyl-D-alanyl-D-alanine | cytosol | 6.3.1.2 | BC10_RS27790 | -
Peptidoglycan subunit synthesis | Peptidoglycan polymer (n-1 subunits) + H+ + Undecaprenyl-diphospho-N-acetylmuramoyl-(N-acetylglucosamine)-L-ala-D-glu-meso-2,6-diaminopimeloyl-D-ala-D-ala → Peptidoglycan polymer (n subunits) + CO2 + Undecaprenyl diphosphate | cytosol | - | BC10_RS14855 or BC10_RS01075 | -
undecaprenyl-diphosphatase | H2O + Undecaprenyl diphosphate → H+ + phosphate + Undecaprenyl phosphate | cytosol | 3.6.1.27 | BC10_RS24445 | -
UDP-N-acetylglucosamine:undecaprenylphosphate N-acetylglucosamine -1-phosphate transferase | UDP-N-acetyl-alpha-D-glucosamine(2-) + Undecaprenyl phosphate → UMP + Undecaprenyl diphospho N-acetyl-glucosamine | cytosol | 2.7.8.33 | BC10_RS19700 | -
phospho-N-acetylmuramoyl-pentapeptide-transferase (gamma-glutamate) | UDP-N-acetylmuramoyl-L-alanyl-gamma-D-glutamyl-L-lysyl-D-alanyl-D-alanine + Undecaprenyl phosphate → Undecaprenyl-diphospho-N-acetylmuramoyl-L-alanyl-gamma-D-glutamyl-L-lysyl-D-alanyl-D-alanine + UMP | cytosol | 2.7.8.13 | BC10_RS28140 | -
UDP-N-acetylglucosamine-N-acetylmuramyl-(pentapeptide)pyrophosphoryl-undecaprenol N-acetylglucosamine transferase | Undecaprenyl-diphospho-N-acetylmuramoyl-L-alanyl-gamma-D-glutamyl-L-lysyl-D-alanyl-D-alanine + UDP-N-acetyl-alpha-D-glucosamine(2-) → H+ + Undecaprenyl-diphospho-N-acetylmuramoyl-(N-acetylglucosamine)-L-alanyl-gamma-D-glutamyl-L-lysyl-D-alanyl-D-alanine + UDP | cytosol | 2.4.1.227 | BC10_RS28155 | -
glutamine synthetase (uaaGgla) | ATP + Ammonium + Undecaprenyl-diphospho-N-acetylmuramoyl-(N-acetylglucosamine)-L-alanyl-gamma-D-glutamyl-L-lysyl-D-alanyl-D-alanine → ADP + H+ + phosphate + Undecaprenyl-diphospho-N-acetylmuramoyl-(N-acetylglucosamine)-L-alanyl-D-isoglutaminyl-L-lysyl-D-alanyl-D-alanine | cytosol | 6.3.1.2 | BC10_RS27790 | -
Undecaprenyl diphosphate synthase | Farnesyl diphosphate + 8 Isopentenyl diphosphate → 8 Diphosphate + Undecaprenyl diphosphate | cytosol | 2.5.1.31 | BC10_RS00955 | -
URFGTT | 2-Octaprenyl-6-methoxy-1,4-benzoquinone + S-Adenosyl-L-methionine → 2-Octaprenyl-3-methyl-6-methoxy-1,4-benzoquinone + S-Adenosyl-L-homocysteine + H+ | cytosol | 2.1.1.- | 1165947.3.4272_13.peg | -

Genes: BC10_RS19700, BC10_RS02150, BC10_RS02145, 1165947.3.811_5_4.peg, BC10_RS27790, BC10_RS05185, BC10_RS24435, BC10_RS17735, BC10_RS28140, BC10_RS14855, BC10_RS01075, 1165947.3.98_3.peg, BC10_RS19670, BC10_RS19665, BC10_RS28130, BC10_RS28155, BC10_RS28145, BC10_RS28160, BC10_RS08030, BC10_RS24445, BC10_RS00955, 1165947.3.4272_13.peg

Subsystem: Cell wall biosynthesis